EMBL GEMs Butyrivibrio fibrisolvens DSM 3071: Alternate Carbon Metabolism
Organism: Butyrivibrio fibrisolvens DSM 3071
81 reactions and 80 genes.
The model file names no subsystems; reactions are grouped by the subsystem or pathway that their identifiers have in BiGG, VMH, KEGG or MetaCyc, so a group may be only a fragment of its pathway.

1. S-Propane-1,2-diol facilitated transport
   (S)-Propane-1,2-diol [extracellular space] <-> (S)-Propane-1,2-diol [cytosol]

2. Lacaldehyde reductase (S-propane-1,2-diol forming), EC 1.1.1.77
   H+ + L-Lactaldehyde + NADH <-> (S)-Propane-1,2-diol + NAD+  (cytosol)
   Genes: fucO [WP_073385247_1]

3. 5-dehydro-D-gluconate reductase, EC 1.1.1.69
   5-Dehydro-D-gluconate + H+ + NADPH <-> D-Gluconate + NADP+  (cytosol)
   Genes: WAA20_RS18555 [WP_022759060_1]

4. N-Acetylneuraminate lyase, EC 4.1.3.3
   N-Acetylneuraminate -> N-Acetyl-D-mannosamine + Pyruvate  (cytosol)

5. N-acetyl-D-mannosamine kinase, EC 2.7.1.60
   N-Acetyl-D-mannosamine + ATP -> N-Acetyl-D-mannosamine 6-phosphate + ADP + H+  (cytosol)
   Genes: hprK [WP_073389253_1]

6. N-acetylmannosamine 6-phosphate epimerase, EC 5.1.3.9
   N-Acetyl-D-mannosamine 6-phosphate <-> N-Acetyl-D-glucosamine 6-phosphate  (cytosol)

7. N-acetylglucosamine-6-phosphate deacetylase, EC 3.5.1.25
   N-Acetyl-D-glucosamine 6-phosphate + H2O -> Acetate + D-Glucosamine 6-phosphate  (cytosol)
   Genes: nagA [WP_073385762_1]

8. Methylisocitrate lyase, EC 4.1.3.30
   Methylisocitrate <-> Pyruvate + Succinate  (cytosol)

9. Altronate hydrolase, EC 4.2.1.7
   D-Altronate -> 2-Dehydro-3-deoxy-D-gluconate + H2O  (cytosol)
   Genes: WAA20_RS18525 [WP_073390396_1]

10. 2-dehydro-3-deoxygluconokinase, EC 2.7.1.45
   2-Dehydro-3-deoxy-D-gluconate + ATP -> 2-Dehydro-3-deoxy-D-gluconate 6-phosphate + ADP + H+  (cytosol)
   Genes: WAA20_RS18535 [WP_073390391_1]

11. L-fucose isomerase, EC 5.3.1.3
   D Arabinose <-> D-Ribulose  (cytosol)
   Genes: mutS [WP_081373711_1]

12. L-arabinose isomerase, EC 5.3.1.4
   L-Arabinose <-> L-Ribulose  (cytosol)
   Genes: araA [WP_073385811_1]

13. L-ribulokinase (L-ribulose), EC 2.7.1.16
   ATP + L-Ribulose -> ADP + H+ + L-Ribulose 5-phosphate  (cytosol)
   Genes: WAA20_RS19215 [WP_073385810_1]

14. L-ribulose-phosphate 4-epimerase, EC 5.1.3.4
   L-Ribulose 5-phosphate <-> D-Xylulose 5-phosphate  (cytosol)
   Genes: WAA20_RS19210 [WP_073385808_1]

15. Arginine deiminase, EC 3.5.3.6
   L-Arginine + H2O -> L-Citrulline + Ammonium  (cytosol)
   Genes: WAA20_RS09660 [WP_073389766_1]

16. Butyraldehyde:ferredoxin oxidoreductase
   Butanal + H2O + Ferredoxin (oxidized form 4:2) <-> Butyrate (n-C4:0) + 3 H+ + Ferredoxin (reduced form 4:2)  (cytosol)

17. Pyruvate synthase
   2-Oxobutanoate + CoA + Ferredoxin (oxidized form 4:2) <-> CO2 + H+ + Propanoyl-CoA + Ferredoxin (reduced form 4:2)  (cytosol)

18. 3-methyl-2-oxobutanoate dehydrogenase (ferredoxin)
   3-Methyl-2-oxobutanoate + CoA + Ferredoxin (oxidized form 4:2) <-> CO2 + H+ + Isobutyryl-CoA + Ferredoxin (reduced form 4:2)  (cytosol)

19. 2-methylcitrate synthase, EC 2.3.3.5
   H2O + Oxaloacetate + Propanoyl-CoA -> 2-Methylcitrate + CoA + H+  (cytosol)
   Genes: WAA20_RS13290 [WP_073390010_1]

20. Phosphate acetyltransferase, EC 2.3.1.8
   Phosphate + Propanoyl-CoA -> CoA + Propanoyl phosphate  (cytosol)
   Genes: pta [WP_073385280_1]

21. Propionate kinase, EC 2.7.2.15
   ADP + Propanoyl phosphate <-> ATP + Propionate (n-C3:0)  (cytosol)
   Genes: WAA20_RS08085 [WP_073385282_1]

22. Acetate-CoA ligase (ADP-forming), EC 6.2.1.13
   ATP + CoA + Propionate (n-C3:0) -> ADP + Phosphate + Propanoyl-CoA  (cytosol)

23. 3,5-cyclic-nucleotide phosphodiesterase
   H2O + Cyclic diguanosine monophosphate -> H+ + 5-Phosphoguanylyl(3->5)guanosine  (cytosol)
   Genes: WAA20_RS06370 [WP_073384728_1] or WAA20_RS11270 [WP_073386012_1] or WAA20_RS10945 [WP_073387070_1] or WAA20_RS02825 [WP_073387255_1] or WP_073389111.1 or WAA20_RS12475 [WP_073390030_1] or WAA20_RS01220 [WP_073390488_1] or WP_081373910.1

24. Deoxyribokinase, EC 2.7.1.15
   ATP + Deoxyribose -> 2-Deoxy-D-ribose 5-phosphate + ADP + H+  (cytosol)
   Genes: WAA20_RS16100 [WP_073390174_1]

25. Deoxyribose-phosphate aldolase, EC 4.1.2.4
   2-Deoxy-D-ribose 5-phosphate -> Acetaldehyde + Glyceraldehyde 3-phosphate  (cytosol)
   Genes: deoC [WP_073390012_1]

26. Tagatose-bisphosphate aldolase, EC 4.1.2.40
   D-Tagatose 1,6-biphosphate <-> Dihydroxyacetone phosphate + Glyceraldehyde 3-phosphate  (cytosol)

27. Glycerol-3-phosphate dehydrogenase (NADP), EC 1.1.1.94
   Glycerol 3-phosphate + NADP+ <-> Dihydroxyacetone phosphate + H+ + NADPH  (cytosol)
   Genes: WAA20_RS08260 [WP_073385334_1]

28. Rhamnulose-1-phosphate aldolase, EC 4.1.2.19
   L-Rhamnulose 1-phosphate <-> Dihydroxyacetone phosphate + L-Lactaldehyde  (cytosol)
   Genes: rhaD [WP_073385249_1]

29. Beta-fructofuranosidase, EC 3.2.1.26
   H2O + Sucrose 6-phosphate -> D-Fructose + D-Glucose 6-phosphate  (cytosol)
   Genes: WAA20_RS11345 [WP_073385986_1] or WAA20_RS04580 [WP_073387388_1]

30. Hexokinase (D-fructose:ATP), EC 2.7.1.4
   ATP + D-Fructose -> ADP + D-Fructose 6-phosphate + H+  (cytosol)
   Genes: WAA20_RS18865 [WP_073385714_1] or WAA20_RS11340 [WP_073385988_1]

31. D-fructose 6-phosphate phosphatase
   D-Fructose 6-phosphate + H2O -> D-Fructose + Phosphate  (cytosol)
   Genes: WAA20_RS08280 [WP_073385340_1]

32. Mannose-6-phosphate isomerase, EC 5.3.1.8
   D-Mannose 6-phosphate <-> D-Fructose 6-phosphate  (cytosol)
   Genes: WAA20_RS03040 [WP_073387198_1] or WAA20_RS15730 [WP_073388935_1]

33. Phosphoglucomutase, EC 5.4.2.5
   D-Glucose 1-phosphate <-> D-Glucose 6-phosphate  (cytosol)
   Genes: gpmI [WP_073384918_1] or WAA20_RS10165 [WP_073387784_1] or WAA20_RS15325 [WP_073388482_1] or glmM [WP_073390280_1]

34. Fructose-1-phosphate kinase, EC 2.7.1.56
   ATP + D-Fructose 1-phosphate -> ADP + D-Fructose 1,6-bisphosphate + H+  (cytosol)
   Genes: WP_073385112.1 or pfkB [WP_073385389_1]

35. A-galactosidase (melibiose), EC 3.2.1.22
   H2O + Melibiose -> D-Galactose + D-Glucose  (cytosol)
   Genes: WAA20_RS11430 [WP_073385967_1] or WAA20_RS04955 [WP_073387319_1] or WAA20_RS15775 [WP_073388949_1]

36. Galactokinase, EC 2.7.1.6
   ATP + D-Galactose <-> ADP + Alpha-D-Galactose 1-phosphate + H+  (cytosol)
   Genes: WAA20_RS18860 [WP_081373680_1]

37. Galactitol-1-phosphate dehydrogenase, EC 1.1.1.251, 1.1.1.
   Galactitol 1-phosphate + NAD+ <-> H+ + NADH + D-Tagatose 6-phosphate  (cytosol)
   Genes: WAA20_RS03335 [WP_073387129_1]

38. Phosphofructokinase, EC 2.7.1.56
   ATP + D-Tagatose 6-phosphate -> ADP + H+ + D-Tagatose 1,6-biphosphate  (cytosol)
   Genes: WP_073385112.1 or pfkA [WP_073388908_1] or WAA20_RS01485 [WP_073390224_1]

39. Glucuronate isomerase (D-glucuronate), EC 5.3.1.12
   D-Glucuronate <-> D-Fructuronate  (cytosol)
   Genes: uxaC [WP_073387406_1]

40. Mannonate oxidoreductase, EC 1.1.1.57
   D-Mannonate + NAD+ <-> D-Fructuronate + H+ + NADH  (cytosol)
   Genes: WAA20_RS10920 [WP_073387063_1]

41. Glucuronate isomerase (D-galacturonate), EC 5.3.1.12
   D-Galacturonate <-> D-Tagaturonate  (cytosol)
   Genes: uxaC [WP_073387406_1]

42. Tagaturonate reductase, EC 1.1.1.58
   D-Altronate + NAD+ <-> H+ + NADH + D-Tagaturonate  (cytosol)
   Genes: WAA20_RS18530 [WP_073390394_1]

43. 3-hydroxyadipyl-CoA dehydrogenase (NAD+), EC 1.1.1.35
   (3S)-3-Hydroxyadipyl-CoA + NAD+ <-> H+ + NADH + 3-Oxoadipyl-CoA  (cytosol)

44. Hydroxypyruvate reductase (NADH), EC 1.1.1.81
   H+ + Hydroxypyruvate + NADH -> (R)-Glycerate + NAD+  (cytosol)
   Genes: WAA20_RS15640 [WP_022757708_1]

45. Ketoinositol reductase
   Myo-Inositol + NADP+ <-> H+ + NADPH + 2-Inosose  (cytosol)
   Genes: WAA20_RS11310 [WP_073385997_1]

46. B-galactosidase, EC 3.2.1.23
   H2O + Lactose -> D-Galactose + D-Glucose  (cytosol)
   Genes: WP_073384880.1 or bglX [WP_073385680_1] or WAA20_RS03385 [WP_073387117_1] or lacZ [WP_073388314_1] or WAA20_RS15955 [WP_073388999_1] or WP_081373658.1

47. B-galactosidase, EC 3.2.1.23
   H2O + Lactose -> D-Galactose + D-Glucose  (periplasm)
   Genes: bglX [WP_073385680_1]

48. Lyxose isomerase, EC 5.3.1.-
   L-Lyxose -> L-Xylulose  (cytosol)
   Genes: WAA20_RS07965 [WP_073385245_1]

49. L-xylulokinase, EC 2.7.1.53
   ATP + L-Xylulose -> ADP + H+ + L-Xylulose 5-phosphate  (cytosol)

50. L-xylulose 5-phosphate 3-epimerase, EC 5.1.3.22
   L-Xylulose 5-phosphate -> L-Ribulose 5-phosphate  (cytosol)
   Genes: WAA20_RS19210 [WP_073385808_1]

51. D-mannonate hydrolyase, EC 4.2.1.8
   D-Mannonate -> 2-Dehydro-3-deoxy-D-gluconate + H2O  (cytosol)
   Genes: uxuA [WP_073387064_1]

52. 2-Oxobutanoate formate lyase, EC 2.3.1.54
   2-Oxobutanoate + CoA -> Formate + Propanoyl-CoA  (cytosol)
   Genes: pflB [WP_073388639_1] or (pflA [WP_073388638_1] and pflB [WP_073388639_1])

53. Phenylacetate-CoA ligase, EC 6.2.1.30
   ATP + CoA + Phenylacetic acid -> AMP + Phenylacetyl-CoA + Diphosphate  (cytosol)
   Genes: WAA20_RS12175 [WP_027218177_1]

54. Phosphoglycolate phosphatase, EC 3.1.3.18
   2-Phosphoglycolate + H2O -> Glycolate + Phosphate  (cytosol)
   Genes: WAA20_RS15325 [WP_073388482_1] or WAA20_RS15445 [WP_073388514_1] or WAA20_RS15080 [WP_073389148_1]

55. Glycolate oxidase
   2-Demethylmenaquinone 8 + Glycolate -> 2-Demethylmenaquinol 8 + Glyoxylate  (cytosol)

56. Phosphomannomutase, EC 5.4.2.8
   D-Mannose 1-phosphate <-> D-Mannose 6-phosphate  (cytosol)
   Genes: WAA20_RS03040 [WP_073387198_1] or WAA20_RS02770 [WP_073390456_1]

57. Mannose 6-phosphate phosphatase
   H2O + D-Mannose 6-phosphate -> D-Mannose + Phosphate  (cytosol)
   Genes: WAA20_RS08280 [WP_073385340_1]

58. Hexokinase (D-mannose:ATP), EC 2.7.1.7
   ATP + D-Mannose -> ADP + H+ + D-Mannose 6-phosphate  (cytosol)

59. L-rhamnose isomerase, EC 5.3.1.14
   L-Rhamnose <-> L-Rhamnulose  (cytosol)
   Genes: WAA20_RS07965 [WP_073385245_1]

60. Rhamnulokinase, EC 2.7.1.5
   ATP + L-Rhamnulose -> ADP + H+ + L-Rhamnulose 1-phosphate  (cytosol)
   Genes: WAA20_RS07960 [WP_073385243_1]

61. Sucrose hydrolyzing enzyme, EC 3.2.1.48
   H2O + Sucrose -> D-Fructose + D-Glucose  (cytosol)
   Genes: WAA20_RS11345 [WP_073385986_1] or WAA20_RS20550 [WP_073386905_1] or WAA20_RS04580 [WP_073387388_1] or WAA20_RS20425 [WP_081373760_1]

62. Trehalose-6-phosphate hydrolase, EC 3.2.1.93
   H2O + Alpha,alpha'-Trehalose 6-phosphate -> D-Glucose 6-phosphate + D-Glucose  (cytosol)
   Genes: WAA20_RS15800 [WP_073388956_1] or WAA20_RS20425 [WP_081373760_1]

63. UDPglucose 4-epimerase, EC 5.1.3.2
   UDPglucose <-> UDPgalactose  (cytosol)
   Genes: WAA20_RS17945 [WP_073386498_1] or WAA20_RS18030 [WP_073386525_1] or galE [WP_073389310_1] or WAA20_RS17725 [WP_073390081_1]

64. Xylose isomerase, EC 5.3.1.5
   D-Xylose <-> D-Xylulose  (cytosol)

65. Xylulokinase, EC 2.7.1.17
   ATP + D-Xylulose -> ADP + H+ + D-Xylulose 5-phosphate  (cytosol)
   Genes: xylB [WP_073388649_1] or WAA20_RS20175 [WP_073389465_1]

66. Amylomaltase (maltotriose), EC 2.4.1.25
   Maltose + Maltotriose -> D-Glucose + Maltotetraose  (cytosol)
   Genes: malQ [WP_073390175_1]

67. Amylomaltase (maltotetraose), EC 2.4.1.25
   Maltose + Maltotetraose -> D-Glucose + Maltopentaose  (cytosol)
   Genes: malQ [WP_073390175_1]

68. Amylomaltase (maltopentaose), EC 2.4.1.25
   Maltose + Maltopentaose -> D-Glucose + Maltohexaose  (cytosol)
   Genes: malQ [WP_073390175_1]

69. Amylomaltase (maltohexaose), EC 2.4.1.25
   Maltose + Maltohexaose -> D-Glucose + Maltoheptaose  (cytosol)
   Genes: malQ [WP_073390175_1]

70. Maltodextrin glucosidase (maltoheptaose), EC 3.2.1.20
   H2O + Maltoheptaose -> D-Glucose + Maltohexaose  (cytosol)
   Genes: WAA20_RS08025 [WP_073385265_1] or WAA20_RS11430 [WP_073385967_1] or WAA20_RS04955 [WP_073387319_1] or WAA20_RS01040 [WP_073388727_1] or WAA20_RS20425 [WP_081373760_1]

71. Maltodextrin glucosidase (maltohexaose), EC 3.2.1.20
   H2O + Maltohexaose -> D-Glucose + Maltopentaose  (cytosol)
   Genes: WAA20_RS08025 [WP_073385265_1] or WAA20_RS11430 [WP_073385967_1] or WAA20_RS04955 [WP_073387319_1] or WAA20_RS01040 [WP_073388727_1] or WAA20_RS20425 [WP_081373760_1]

72. Maltodextrin glucosidase (maltopentaose), EC 3.2.1.74
   H2O + Maltopentaose -> D-Glucose + Maltotetraose  (cytosol)
   Genes: WAA20_RS08025 [WP_073385265_1] or WAA20_RS11430 [WP_073385967_1] or WAA20_RS04955 [WP_073387319_1] or WAA20_RS01040 [WP_073388727_1] or WAA20_RS20425 [WP_081373760_1]

73. Maltodextrin glucosidase (maltotetraose)
   H2O + Maltotetraose -> D-Glucose + Maltotriose  (cytosol)
   Genes: WAA20_RS08025 [WP_073385265_1] or WAA20_RS11430 [WP_073385967_1] or WAA20_RS04955 [WP_073387319_1] or WAA20_RS01040 [WP_073388727_1] or WAA20_RS20425 [WP_081373760_1]

74. Maltodextrin glucosidase (maltotriose), EC 3.2.1.20
   H2O + Maltotriose -> D-Glucose + Maltose  (cytosol)
   Genes: WAA20_RS08025 [WP_073385265_1] or WAA20_RS11430 [WP_073385967_1] or WAA20_RS04955 [WP_073387319_1] or WAA20_RS01040 [WP_073388727_1] or WAA20_RS20425 [WP_081373760_1]

75. Maltodextrin phosphorylase (maltopentaose), EC 2.4.1.1
   Maltopentaose + Phosphate <-> D-Glucose 1-phosphate + Maltotetraose  (cytosol)
   Genes: WP_073389692.1

76. Maltodextrin phosphorylase (maltohexaose), EC 2.4.1.1
   Maltohexaose + Phosphate <-> D-Glucose 1-phosphate + Maltopentaose  (cytosol)
   Genes: WP_073389692.1

77. Maltodextrin phosphorylase (maltoheptaose), EC 2.4.1.1
   Maltoheptaose + Phosphate <-> D-Glucose 1-phosphate + Maltohexaose  (cytosol)
   Genes: WP_073389692.1

78. Glycerol-3-phosphatase, EC 3.1.3.21
   Glycerol 3-phosphate + H2O -> Glycerol + Phosphate  (cytosol)
   Genes: WAA20_RS08280 [WP_073385340_1]

79. Glycerol kinase, EC 2.7.1.30
   ATP + Glycerol -> ADP + Glycerol 3-phosphate + H+  (cytosol)
   Genes: glpK [WP_073389273_1]

80. Ribose 5-phosphate phosphatase
   H2O + Alpha-D-Ribose 5-phosphate -> Phosphate + D-Ribose  (cytosol)
   Genes: WAA20_RS08280 [WP_073385340_1]

81. Ribokinase, EC 2.7.1.15
   ATP + D-Ribose -> ADP + H+ + Alpha-D-Ribose 5-phosphate  (cytosol)
   Genes: WP_073385112.1

Genes: WAA20_RS18555, nagA, WAA20_RS18525, malQ, hprK, mutS, araA, WAA20_RS09660, WAA20_RS06370, WAA20_RS11270, WAA20_RS10945, WAA20_RS02825, WP_073389111.1, WAA20_RS12475, WAA20_RS01220, WP_081373910.1, WAA20_RS18535, WAA20_RS16100, deoC, WAA20_RS08280, WAA20_RS11345, WAA20_RS04580, WP_073385112.1, pfkB, WAA20_RS08260, WAA20_RS18860, WAA20_RS11430, WAA20_RS04955, WAA20_RS15775, WAA20_RS03335, glpK, uxaC, WAA20_RS18865, WAA20_RS11340, WAA20_RS15640, WAA20_RS11310, WP_073384880.1, bglX, WAA20_RS03385, lacZ, WAA20_RS15955, WP_081373658.1, fucO, WAA20_RS07965, WAA20_RS03040, WAA20_RS15730, WAA20_RS10920, WAA20_RS13290, WAA20_RS08025, WAA20_RS01040, WAA20_RS20425, WP_073389692.1, uxuA, pflB, pflA, WAA20_RS12175, pfkA, WAA20_RS01485, WAA20_RS15325, WAA20_RS15445, WAA20_RS15080, gpmI, WAA20_RS10165, glmM, WAA20_RS02770, WAA20_RS08085, pta, WAA20_RS19215, WAA20_RS19210, WAA20_RS07960, rhaD, WAA20_RS20550, WAA20_RS18530, WAA20_RS15800, WAA20_RS17945, WAA20_RS18030, galE, WAA20_RS17725, xylB, WAA20_RS20175